Cardiolipin Biosynthesis CL(11:0/i-14:0/a-15:0/16:0) (SMP0187693)

Organism: Homo sapiens
Category: Metabolite Pathway / Metabolic

Description
Cardiolipin (CL) is an important component of the inner mitochondrial membrane where it constitutes about 20% of the total lipid composition. It is essential for the optimal function of numerous enzymes that are involved in mitochondrial energy metabolism (Wikipedia). Cardiolipin biosynthesis occurs mainly in the mitochondria, but there also exists an alternative synthesis route for CDP-diacylglycerol that takes place in the endoplasmic reticulum. This second route may supplement this pathway. All membrane-localized enzymes are coloured dark green in the image. First, dihydroxyacetone phosphate (or glycerone phosphate) from glycolysis is used by the cytosolic enzyme glycerol-3-phosphate dehydrogenase [NAD(+)] to synthesize sn-glycerol 3-phosphate. Second, the mitochondrial outer membrane enzyme glycerol-3-phosphate acyltransferase esterifies an acyl-group to the sn-1 position of sn-glycerol 3-phosphate to form 1-acyl-sn-glycerol 3-phosphate (lysophosphatidic acid or LPA). Third, the enzyme 1-acyl-sn-glycerol-3-phosphate acyltransferase converts LPA into phosphatidic acid (PA or 1,2-diacyl-sn-glycerol 3-phosphate) by esterifying an acyl-group to the sn-2 position of the glycerol backbone. PA is then transferred to the inner mitochondrial membrane to continue cardiolipin synthesis. Fourth, magnesium-dependent phosphatidate cytidylyltransferase catalyzes the conversion of PA into CDP-diacylglycerol. Fifth, CDP-diacylglycerol--glycerol-3-phosphate 3-phosphatidyltransferase synthesizes phosphatidylglycerophosphate (PGP). Sixth, phosphatidylglycerophosphatase and protein-tyrosine phosphatase dephosphorylates PGP to form phosphatidylglycerol (PG). Last, cardiolipin synthase catalyzes the synthesis of cardiolipin by transferring a phosphatidyl group from a second CDP-diacylglycerol to PG. It requires a divalent metal cation cofactor.

References
PMID 16678169, PMID 21173190, PMID 22409430, PMID 18238778, PMID 16460752, PMID 24549054, PMID 7772607, PMID 14702039, PMID 17974005